SRR9219854.asm1 (Gibbons-Lab/2021_microbiome_course_data): Nucleotide Metabolism
Organism: an organism or community that the file does not name
47 reactions and 19 genes.
The model file names no subsystems; reactions are grouped by the subsystem or pathway that their identifiers have in BiGG, VMH, KEGG or MetaCyc, so a group may be only a fragment of its pathway.

1. Adenylate kinase (Inorganic triphosphate) (ADK2), EC 2.7.4.3
   AMP + Inorganic triphosphate ⇌ ADP + Diphosphate  (cytosol)
   Genes: k141_70_24

2. Adenylate kinase (Inorganic triphosphate) (ADK2_1)
   AMP + Inorganic triphosphate ⇌ ADP + Diphosphate  (cytosol)
   Genes: k141_70_24

3. NCAIR synthetase and NCAIR mutase (AIRC4)
   5-amino-1-(5-phospho-D-ribosyl)imidazole + ATP + Bicarbonate → 5-amino-1-(5-phospho-D-ribosyl)imidazole-4-carboxylate + ADP + H+ + Phosphate  (cytosol)
   Genes: k141_22_24 and k141_22_25

4. ATP pyridoxal 5'-phosphotransferase (ATPX5P)
   ATP + Pyridoxamine → ADP + Pyridoxamine 5'-phosphate + H+  (cytosol)
   Genes: k141_231_57

5. Carbamate kinase (CBMKr2)
   ATP + CO2 + Ammonium → ADP + Carbamoyl phosphate + 2 H+  (cytosol)
   Genes: k141_84_11

6. Aspartate carbamoyltransferase (ASPCT_2)
   L-Aspartate + Carbamoyl phosphate → N-Carbamoyl-L-aspartate + H+ + Phosphate  (cytosol)
   Genes: k141_91_27

7. DTTP cytidine 5'-phosphotransferase (CDDTPP)
   Cytidine + DTTP ⇌ CMP + DTDP + H+  (cytosol)
   Genes: k141_231_26

8. CTP synthase  NH3 (CTPS1), EC 6.3.4.2
   ATP + Ammonium + UTP → ADP + CTP + 2 H+ + Phosphate  (cytosol)
   Genes: k141_252_72

9. Cytidine kinase (ATP) (CYTDK1_1)
   ATP + Cytidine → ADP + CMP + H+  (cytosol)
   Genes: k141_231_26

10. Cytidine kinase (GTP) (CYTDK2_1)
   Cytidine + GTP → CMP + GDP + H+  (cytosol)
   Genes: k141_231_26

11. Cytidylate kinase (dCMP,dGTP) (CYTK11_1)
   Cytidine + DGTP ⇌ CMP + DGDP + H+  (cytosol)
   Genes: k141_231_26

12. DATP cytidine 5'-phosphotransferase (DACTPP)
   Cytidine + DATP → CMP + DADP + H+  (cytosol)
   Genes: k141_231_26

13. DATP uridine 5'-phosphotransferase (DAUPP)
   DATP + Uridine → DADP + UMP + H+  (cytosol)
   Genes: k141_231_26

14. DCTP cytidine 5'-phosphotransferase (DCPP)
   Cytidine + DCTP → CMP + DCDP + H+  (cytosol)
   Genes: k141_231_26

15. DGTP uridine 5'-phosphotransferase (DGUPP)
   DGTP + Uridine → DGDP + UMP + H+  (cytosol)
   Genes: k141_231_26

16. Dihydoorotic acid dehydrogenase NAD (DHORD6)
   (S)-Dihydroorotate + NAD+ → H+ + NADH + Orotate  (cytosol)
   Genes: k141_53_128

17. Deoxyribokinase (DRBK_1)
   ATP + Deoxyribose → 2-Deoxy-D-ribose 5-phosphate + ADP + H+  (cytosol)
   Genes: k141_69_6

18. DTTP uridine 5'-phosphotransferase (DTUPP)
   DTTP + Uridine → DTDP + UMP + H+  (cytosol)
   Genes: k141_231_26

19. DUTP cytidine 5'-phosphotransferase (DUCYTP)
   Cytidine + DUTP → CMP + DUDP + H+  (cytosol)
   Genes: k141_231_26

20. DUTP diphosphatase (DUTPDP_1)
   DUTP + H2O → DUMP + Diphosphate + H+  (cytosol)
   Genes: k141_97_48

21. 5'-nucleotidase (dUMP) (NTD1_1)
   DUMP + H2O → Deoxyuridine + Phosphate  (cytosol)
   Genes: k141_70_18

22. Deoxyuridine phosphorylase (DURIPP_1)
   Deoxyuridine + Phosphate ⇌ 2-Deoxy-D-ribose 1-phosphate + Uracil  (cytosol)
   Genes: k141_157_47 or k141_157_49

23. Purine-nucleoside phosphorylase (Deoxyadenosine) (PUNP2_1)
   Deoxyadenosine + Phosphate ⇌ 2-Deoxy-D-ribose 1-phosphate + Adenine  (cytosol)
   Genes: k141_157_49

24. Purine-nucleoside phosphorylase (Deoxyguanosine) (PUNP4_1)
   Deoxyguanosine + Phosphate ⇌ 2-Deoxy-D-ribose 1-phosphate + Guanine  (cytosol)
   Genes: k141_157_49

25. Purine-nucleoside phosphorylase (Deoxyinosine) (PUNP6_1)
   Deoxyinosine + Phosphate ⇌ 2-Deoxy-D-ribose 1-phosphate + Hypoxanthine  (cytosol)
   Genes: k141_157_49

26. Purine-nucleoside phosphorylase (Inosine) (PUNP5_1)
   Inosine + Phosphate ⇌ Hypoxanthine + Alpha-D-Ribose 1-phosphate  (cytosol)
   Genes: k141_157_49

27. Purine-nucleoside phosphorylase (Adenosine) (PUNP1_1)
   Adenosine + Phosphate ⇌ Adenine + Alpha-D-Ribose 1-phosphate  (cytosol)
   Genes: k141_157_49

28. Purine-nucleoside phosphorylase (Xanthosine) (PUNP7_1)
   Phosphate + Xanthosine ⇌ Alpha-D-Ribose 1-phosphate + Xanthine  (cytosol)
   Genes: k141_157_49

29. Pyrimidine-nucleoside phosphorylase (cytosine) (PYNP1_1)
   Cytidine + Phosphate ⇌ Cytosine + Alpha-D-Ribose 1-phosphate  (cytosol)
   Genes: k141_157_47

30. DUTP uridine 5'-phosphotransferase (DUUPP)
   DUTP + Uridine → DUDP + UMP + H+  (cytosol)
   Genes: k141_231_26

31. Glutamyl-tRNA synthetase (GLUTRS_3)
   ATP + L-Glutamate + TRNA (Glu) → AMP + L-Glutamyl-tRNA(Glu) + Diphosphate  (cytosol)
   Genes: k141_90_2

32. 5-Methylcytosine aminohydrolase (MCSNAH), EC 3.5.4.1
   5-Methylcytosine + H2O + H+ → Ammonium + Thymine  (cytosol)
   Genes: k141_198_11 or k141_70_151

33. Nucleoside triphosphate pyrophosphorylase (ditp) (NTPP10_1)
   DITP(4-) + H2O → DIMP C10H12N4O7P + Diphosphate + H+  (cytosol)
   Genes: k141_84_103

34. Nucleoside triphosphate pyrophosphorylase (xtp) (NTPP11_1)
   H2O + XTP → Diphosphate + Xanthosine 5'-phosphate + H+  (cytosol)
   Genes: k141_84_103

35. Nucleoside triphosphate pyrophosphorylase (dgtp) (NTPP1_1)
   DGTP + H2O → DGMP + Diphosphate + H+  (cytosol)
   Genes: k141_84_103

36. Nucleoside triphosphate pyrophosphorylase (gtp) (NTPP2_1)
   GTP + H2O → GMP + Diphosphate + H+  (cytosol)
   Genes: k141_84_103

37. Nucleoside triphosphate pyrophosphorylase (utp) (NTPP8_1)
   H2O + UTP → Diphosphate + UMP + H+  (cytosol)
   Genes: k141_84_103

38. Nucleoside triphosphate pyrophosphorylase (itp) (NTPP9_1)
   H2O + ITP → IMP + Diphosphate + H+  (cytosol)
   Genes: k141_84_103

39. Purine-nucleoside phosphorylase (Guanosine) (PUNP3_1)
   Guanosine + Phosphate → Guanine + Alpha-D-Ribose 1-phosphate  (cytosol)
   Genes: k141_157_49

40. Pyrimidine-nucleoside phosphorylase (uracil) (PYNP2r_1)
   Phosphate + Uridine → Alpha-D-Ribose 1-phosphate + Uracil  (cytosol)
   Genes: k141_157_47

41. UTP cytidine 5'-phosphotransferase (UCPP)
   Cytidine + UTP → CMP + UDP + H+  (cytosol)
   Genes: k141_231_26

42. DCTP uridine 5'-phosphotransferase (UDCTPP)
   DCTP + Uridine → DCDP + UMP + H+  (cytosol)
   Genes: k141_231_26

43. UTP uridine 5'-phosphotransferase (UDUPP)
   Uridine + UTP → UDP + UMP + H+  (cytosol)
   Genes: k141_231_26

44. Uridine kinase (ATP:Uridine) (URIK1_1)
   ATP + Uridine → ADP + UMP + H+  (cytosol)
   Genes: k141_231_26

45. Uridine kinase (GTP:Uridine) (URIK2_1)
   GTP + Uridine → GDP + UMP + H+  (cytosol)
   Genes: k141_231_26

46. Uridine kinase (ITP:Uridine) (URIK3_1)
   ITP + Uridine → IDP + UMP + H+  (cytosol)
   Genes: k141_231_26

47. ITP cytidine 5'-phosphotransferase (UUPP)
   Cytidine + ITP → CMP + IDP + H+  (cytosol)
   Genes: k141_53_93